SRR9274583.asm1 (Gibbons-Lab/2021_microbiome_course_data): genome-scale metabolic model of an organism or community that the file does not name
File SRR9274583.asm1.xml.gz in the GitHub repository Gibbons-Lab/2021_microbiome_course_data.
Description: This model was built with CarveMe version 1.5.1

The model has 2082 reactions, 1338 metabolites and 495 genes. Metabolites by compartment: cytosol 879, extracellular space 237, periplasm 222.
The model file names no subsystems; reactions are grouped by the subsystem or pathway that their identifiers have in BiGG, VMH, KEGG or MetaCyc, so a group may be only a fragment of its pathway.

Subsystems (reactions, genes):
- Exchange and demand reactions: 237, 0
- Transport, Inner Membrane: 172, 65
- Transport: 158, 88
- Cofactor and Prosthetic Group Biosynthesis: 101, 75
- Nucleotide Salvage Pathway: 96, 39
- Alternate Carbon Metabolism: 89, 59
- Glycerophospholipid metabolism: 88, 9
- Transport, Outer Membrane Porin: 76, 0
- Reactions with no subsystem: 49, 29
- PHAs Metabolism: 49, 1
- Cell Envelope Biosynthesis: 47, 24
- Inorganic Ion Transport and Metabolism: 44, 35
- Amino Acid Metabolism: 40, 24
- Transport, extracellular: 38, 23
- Arginine and proline metabolism: 35, 21
- Methionine Metabolism: 30, 17
- Purine and Pyrimidine Biosynthesis: 28, 31
- Glycolysis / Gluconeogenesis: 27, 34
- Murein Recycling: 26, 11
- Tyrosine, Tryptophan, and Phenylalanine Metabolism: 21, 23
- Valine, leucine, and isoleucine metabolism: 20, 17
- Amino acids and related molecules: 19, 12
- Cofactor and Prosthetic Group Metabolism: 19, 17
- Fatty Acid Metabolism: 19, 10
- Transport, Outer Membrane: 18, 0
- Nucleotide Metabolism: 15, 13
- Threonine and Lysine Metabolism: 15, 19
- Pentose phosphate pathway: 14, 12
- Cysteine Metabolism: 13, 12
- Citric Acid Cycle: 13, 16
- Carbohydrates and related molecules: 13, 6
- Histidine metabolism: 13, 11
- Starch and sucrose metabolism: 12, 8
- Butanoate metabolism: 12, 8
- Pyruvate metabolism: 12, 16
- Purine metabolism: 12, 8
- ATP-driven transport: 12, 10
- Folate Metabolism: 12, 12
- Glycine and Serine Metabolism: 11, 12
- Oxidative Phosphorylation: 11, 18
- Nucleotides and nucleic acids: 10, 4
- Glycine, serine and threonine metabolism: 9, 10
- Lipid Metabolism: 9, 6
- Murein Biosynthesis: 9, 5
- Alanine and Aspartate Metabolism: 8, 13
- Alternate Carbon and Nitrogen source, Amines and Polyamines Metabolism: 8, 1
- Polyprenyl Metabolism: 8, 3
- Xenobiotic tolerance: 8, 1
- Metabolite Repair: 8, 2
- Pyrimidine metabolism: 7, 4
- Fatty acid activation: 7, 7
- Glutamate metabolism: 7, 13
- Carbohydrate Metabolism: 6, 3
- Transport of unknown mechanism: 6, 0
- Nitrogen metabolism: 6, 4
- Iron uptake and metabolism: 6, 2
- Transport, ABC system: 5, 7
- Energy Production and Conversion: 5, 3
- Fructose and mannose metabolism: 5, 4
- Lysine biosynthesis: 5, 2
- Membrane Lipid Metabolism: 5, 3
- Thiamine metabolism: 5, 3
- Redox Metabolism: 5, 4
- Methylglyoxal Metabolism: 5, 6
- PEP-dependent transporter: 5, 6
- Folate biosynthesis: 5, 3
- Secondary transporters: 5, 4
- Vitamins and Cofactor Biosynthesis: 5, 1
- Valine, leucine and isoleucine degradation: 5, 6
- Central Metabolism: 4, 5
- Aromatic Compound degradation: 4, 1
- Glyoxylate and dicarboxylate metabolism: 4, 4
- NAD Metabolism: 4, 3
- Sterol Biosynthesis: 4, 1
- Fatty acid synthesis: 4, 1
- Terpenoid backbone biosynthesis: 4, 2
- Anaplerotic Reactions: 4, 4
- Glycolysis: 3, 1
- Other Amino Acid Metabolism: 3, 3
- Lysine metabolism: 3, 3
- Amino acid metabolism: Valine, Leucine and Isoleucine biosynthesis: 3, 5
- Fatty Acid Degradation: 3, 7
- Purine metabolism (De novo): 3, 4
- Nicotinate and nicotinamide metabolism: 3, 2
- Transport, solvent extrusion: 3, 1
- Glyoxylate Metabolism: 3, 2
- Lipids: 3, 1
- Phosphate and sulfur: 3, 0
- Galactose metabolism: 3, 2
- Inositol phosphate metabolism: 3, 1
- Cell Wall/Membrane/Envelope Metabolism: 3, 2
- Ubiquinone and other terpenoid-quinone biosynthesis: 2, 0
- Pentose and glucuronate interconversions: 2, 4
- Riboflavin metabolism: 2, 2
- Selenoamino acid metabolism: 2, 1
- Nucleotides: 2, 2
- Glycerolipid metabolism: 2, 5
- Tryptophan metabolism: 2, 5
- Lysine degradation: 2, 0
- Membrane bioenergetics: 2, 1
- One carbon pool by folate: 2, 1
- Stickland Reaction: 2, 1
- Mannan Metabolism: 2, 0
- Propanoate metabolism: 2, 2
- Sulfur metabolism: 2, 0
- Biomass and maintenance functions: 2, 1
- TCA cycle: 2, 4
- Phosphonate and phosphate metabolism: 2, 1
- Inorganic polyphosphates metabolism: 2, 1
- Vitamin B6 metabolism: 2, 1
- 1 2 Propanediol Catabolism: 1, 0
- Pantothenate and CoA biosynthesis: 1, 0
- Urea cycle and metabolism of amino groups: 1, 1
- Aromatic Acid Breakdown: 1, 1
- Cofactor and Prosthetic Group Biosynthesis, Thiamine Metabolism: 1, 0
- PHB byosynthesis: 1, 1
- Aminosugars metabolism: 1, 1
- Alternate Carbon, Butanediol Metabolism: 1, 2
- Pyruvate Met: 1, 1
- aminophosphonate metabolism: 1, 0
- Coenzymes and prosthetic groups: 1, 1
- Amino acid metabolism: Cysteine and Methionine metabolism: 1, 2
- IMP Biosynthesis: 1, 2
- Ubiquinone Biosynthesis: 1, 0
- Phenylalanine, tyrosine and tryptophan biosynthesis: 1, 3
- Cofactor and Prosthetic Group Biosynthesis, Pantothenate and CoA Biosynthesis: 1, 1
- Alanine, aspartate and glutamate metabolism: 1, 1
- Carbon metabolism: 1, 0
- Heavy Metal Tolerance: 1, 1
- Alternate Carbon, Ascorbate and Aldarate Metabolism: 1, 1
- Pyrimidine catabolism: 1, 1
- Methionine Salvage: 1, 0
- Cholesterol metabolism: 1, 2
- Glutathione metabolism: 1, 1
- Teichoic acid biosynthesis: 1, 1
- Sulfite metabolism: 1, 0
- Energy Metabolism: 1, 0
- Citrate cycle (TCA cycle): 1, 1
- Fatty acid elongation: 1, 1
- L-alpha-aminoadipic acid (L-AAA) biosynthesis: 1, 0
- Cysteine and methionine metabolism: 1, 0
- Other: 1, 0
- Nitrite metabolism: 1, 1
- ORN transport: 1, 1
- Gluconeogenesis: 1, 3
- Phenylalanine metabolism: 1, 0
- Aromatic Compounds Degradation, Phenylacetyl CoA Catabolom: 1, 0
- Pyruvate metabolism/TCA Reactions: 1, 1
- Calvin cycle/Pentose phosphate pathway: 1, 1
- Translation: 1, 2
- Raffinose Metabolism: 1, 1
- siderophore biosynthesis: 1, 1
- Oxidoreduction of electron transfer metabolites: 1, 1
- Thiamin Biosynthesis: 1, 1
- Aminosugar metabolism: 1, 1
- Peptidoglycan Metabolism: 1, 1
- Channel-type facilitator: 1, 2

Biomass reaction Biomass reaction: 0.000223 10-Formyltetrahydrofolate + 0.513689 L-Alanine + 0.000223 S-Adenosyl-L-methionine + 0.295792 L-Arginine + 0.241055 L-Asparagine + 0.241055 L-Aspartate + 54.1248 ATP + 0.005205 Calcium + 0.005205 Chloride + 0.000576 Coenzyme A + 0.0001 Co2+ + 0.133508 CTP + 0.000709 Copper + 0.09158 L-Cysteine + 0.026166 DATP + 0.027017 DCTP + 0.027017 DGTP + 0.026166 DTTP + 0.000223 Flavin adenine dinucleotide oxidized + 0.006715 Fe2+ + 0.007808 Iron (Fe3+) + 0.26316 L-Glutamine + 0.26316 L-Glutamate + 0.612638 Glycine + 0.215096 GTP + 48.6015 H2O + 0.094738 L-Histidine + 0.290529 L-Isoleucine + 0.195193 Potassium + 0.450531 L-Leucine + 0.343161 L-Lysine + 0.153686 L-Methionine + 0.008675 Magnesium + 0.000223 5,10-Methylenetetrahydrofolate + 0.000691 Manganese + 0.0001 Menaquinol 8 + 0.001831 Nicotinamide adenine dinucleotide + 0.000447 Nicotinamide adenine dinucleotide phosphate + 0.185265 L-Phenylalanine + 0.221055 L-Proline + 0.000223 Pyridoxal 5'-phosphate + 0.000223 Riboflavin C17H20N4O6 + 0.215792 L-Serine + 0.004338 Sulfate + 0.000223 5,6,7,8-Tetrahydrofolate + 0.000223 Thiamine diphosphate + 0.253687 L-Threonine + 0.056843 L-Tryptophan + 0.137896 L-Tyrosine + 0.1 Undecaprenyl-diphospho-N-acetylmuramoyl-(N-acetylglucosamine)-L-ala-D-glu-meso-2,6-diaminopimeloyl-D-ala-D-ala + 0.144104 UTP + 0.423162 L-Valine + 0.000341 Zinc => 53.95 ADP + 53.95 H+ + 53.9457 Phosphate + 0.773903 Diphosphate